One subsystem of . (ModelSEED/MicrobiomeNotebooks), a genome-scale metabolic model of [Clostridium] saccharolyticum WM1: 4 reactions and 1 gene.
The model file names no subsystems; reactions are grouped by the subsystem or pathway that their identifiers have in BiGG, VMH, KEGG or MetaCyc, so a group may be only a fragment of its pathway.

1. 3-Oxopropanoate:NADP+ oxidoreductase (decarboxylating, CoA-acetylating), EC 1.2.1.18
   NADPH + CO2 + Acetyl-CoA -> NADP + CoA + 3-Oxopropanoate  (cytosol)

2. L-Alanine:3-oxopropanoate aminotransferase, EC 2.6.1.18
   L-Alanine + 3-Oxopropanoate -> Pyruvate + beta-Alanine  (cytosol)

3. 3-aminopropanal:NAD+ oxidoreductase, EC 1.2.1.-, 1.2.1.19, 1.2.1.3
   NADH + 2 H+ + beta-Alanine <-> H2O + NAD + 3-Aminopropanal  (cytosol)
   Genes: CNGHJF_08800

4. (R)-Pantoate:beta-alanine ligase (AMP-forming), EC 6.3.2.1
   ATP + beta-Alanine + Pantoate -> PPi + AMP + 2 H+ + PAN  (cytosol)

Subsystem: beta-Alanine metabolism